Skeletal Muscle ['T3(81438)'] (ACabbia/tissueModels-distance): Cell Envelope Biosynthesis
Organism: an organism or community that the file does not name
6 reactions and 12 genes.
The model file names no subsystems; reactions are grouped by the subsystem or pathway that their identifiers have in BiGG, VMH, KEGG or MetaCyc, so a group may be only a fragment of its pathway.

1. glutamine-fructose-6-phosphate transaminase (GF6PTA), EC 2.6.1.16
   D-fructose 6-phosphate(2-) + L-glutamine → D-glucosamine 6-phosphate + L-glutamate(1-)  (cytoplasm)
   Genes: HGNC:4241 or HGNC:4242

2. mannose-1-phosphate guanylyltransferase (GDP) (MAN1PT2), EC 2.7.7.22
   GDP(3-) + proton + D-mannose 1-phosphate → GDP-alpha-D-mannose(2-) + hydrogenphosphate  (cytoplasm)
   Genes: HGNC:22923 or HGNC:22932

3. GDP-D-mannose dehydratase (GMAND), EC 4.2.1.47
   GDP-alpha-D-mannose(2-) → GDP-4-dehydro-6-deoxy-alpha-D-mannose(2-) + water  (cytoplasm)
   Genes: HGNC:4369

4. myo-inositol 1-phosphatase (MI1PP), EC 3.1.3.25
   water + 1D-myo-inositol 1-phosphate(2-) → myo-inositol + hydrogenphosphate  (cytoplasm)
   Genes: HGNC:6050 or HGNC:6051 or HGNC:7449 or HGNC:7450

5. UDP-N-acetylglucosamine diphosphorylase (UAGDP), EC 2.7.7.23
   2-acetamido-2-deoxy-D-glucopyranose 1-phosphate + proton + UTP(4-) → diphosphate(3-) + UDP-N-acetyl-alpha-D-glucosamine(2-)  (cytoplasm)
   Genes: HGNC:12457 or HGNC:28082

6. UDPglucose 6-dehydrogenase (UDPGD), EC 1.1.1.22
   water + 2 NAD(1-) + UDP-D-glucose(2-) → 3 proton + 2 NADH(2-) + UDP-alpha-D-glucuronate(3-)  (cytoplasm)
   Genes: HGNC:12525

Genes: HGNC:4241, HGNC:4242, HGNC:4369, HGNC:22923, HGNC:22932, HGNC:6050, HGNC:6051, HGNC:7449, HGNC:7450, HGNC:12457, HGNC:28082, HGNC:12525